One subsystem of The Consensus Genome-Scale Metabolic Model of Yeast (hongzhonglu/digital_cell_course), a genome-scale metabolic model of Saccharomyces cerevisiae S288C: 40 reactions and 14 genes.

reaction | equation | compartment | EC | gene rule | PMID
reduced glutathione via ABC system | ATP [cytoplasm] + glutathione [cytoplasm] + H2O [cytoplasm] => ADP [cytoplasm] + glutathione [vacuole] + H+ [cytoplasm] + phosphate [cytoplasm] | several | - | YCF1 | 9729482
glutathione transport | glutathione [cytoplasm] <=> glutathione [vacuole] | several | - | YCF1 or BPT1 | 10790694
glycogen vacuolar 'transport' via autophagy | glycogen [cytoplasm] => glycogen [vacuole] | several | - | - | 11486014
L-arganine transport | H+ [vacuole] + L-arginine [cytoplasm] => H+ [cytoplasm] + L-arginine [vacuole] | several | - | YPQ1 or VBA2 | 15572352
L-asparagine transport | H+ [vacuole] + L-asparagine [cytoplasm] => H+ [cytoplasm] + L-asparagine [vacuole] | several | - | AVT1 | 11274162
L-aspartate transport | H+ [vacuole] + L-aspartate [vacuole] => H+ [cytoplasm] + L-aspartate [cytoplasm] | several | - | AVT6 | 11274162
L-cystine transport | H+ [vacuole] + L-cystine [vacuole] => H+ [cytoplasm] + L-cystine [cytoplasm] | several | - | ERS1 | 11689434
L-glutamate transport | H+ [vacuole] + L-glutamate [vacuole] => H+ [cytoplasm] + L-glutamate [cytoplasm] | several | - | AVT6 | 11274162
L-glutamine transport | H+ [vacuole] + L-glutamine [cytoplasm] => H+ [cytoplasm] + L-glutamine [vacuole] | several | - | AVT1 | 11274162
L-histidine transport, vacuolar | H+ [vacuole] + L-histidine [cytoplasm] => H+ [cytoplasm] + L-histidine [vacuole] | several | - | YPQ1 or VBA2 or VBA3 or VBA1 | 15572352
L-isoleucine transport | H+ [vacuole] + L-isoleucine [cytoplasm] => H+ [cytoplasm] + L-isoleucine [vacuole] | several | - | AVT1 | 11274162
L-leucine transport, vacuoluar | H+ [vacuole] + L-leucine [cytoplasm] => H+ [cytoplasm] + L-leucine [vacuole] | several | - | AVT1 | 11274162
L-lysine transport | H+ [vacuole] + L-lysine [cytoplasm] => H+ [cytoplasm] + L-lysine [vacuole] | several | - | YPQ1 or VBA2 or VBA3 or VBA1 | 15572352
L-tyrosine transport | H+ [vacuole] + L-tyrosine [cytoplasm] => H+ [cytoplasm] + L-tyrosine [vacuole] | several | - | VBA2 or AVT1 | 15572352
putrescine transport | H+ [vacuole] + putrescine [cytoplasm] <=> H+ [cytoplasm] + putrescine [vacuole] | several | - | TPO1 or TPO4 | 11171066
spermidine transport | H+ [vacuole] + spermidine [cytoplasm] <=> H+ [cytoplasm] + spermidine [vacuole] | several | - | TPO1 or TPO4 | 11171066
spermine transport | H+ [vacuole] + spermine [cytoplasm] <=> H+ [cytoplasm] + spermine [vacuole] | several | - | TPO2 or TPO1 or TPO4 or TPO3 | 11171066
H+ diffusion | H+ [cytoplasm] <=> H+ [vacuole] | several | - | - | -
trehalose vacuolar transport | trehalose [cytoplasm] <=> trehalose [vacuole] | several | - | - | -
water diffusion | H2O [cytoplasm] <=> H2O [vacuole] | several | - | - | -
Calcium-transporting ATPase 2 (EC 3.6.3.8) (Vacuolar Ca(2+)-ATPase) | H2O [vacuole] + Ca(2+) [cytoplasm] + ATP [vacuole] => H+ [vacuole] + phosphate [vacuole] + Ca(2+) [vacuole] + ADP [vacuole] | several | 3.6.3.8 | PMC1 | -
L-alanyl-L-glutamate transport in via proton symport | H+ [cytoplasm] + Ala-Glu [cytoplasm] <=> H+ [vacuole] + Ala-Glu [vacuole] | several | - | - | -
Ala-Thr transport via proton symport | H+ [cytoplasm] + Ala-Thr [cytoplasm] <=> H+ [vacuole] + Ala-Thr [vacuole] | several | - | - | -
Gly-Met transport via proton symport | H+ [cytoplasm] + Gly-Met [cytoplasm] <=> H+ [vacuole] + Gly-Met [vacuole] | several | - | - | -
Gly-Gln transport via proton symport | H+ [cytoplasm] + Gly-Gln [cytoplasm] <=> H+ [vacuole] + Gly-Gln [vacuole] | several | - | - | -
Ala-Gln transport via proton symport | H+ [cytoplasm] + Ala-Gln [cytoplasm] <=> H+ [vacuole] + Ala-Gln [vacuole] | several | - | - | -
Ala-His transport via proton symport | H+ [cytoplasm] + Ala-His [cytoplasm] <=> H+ [vacuole] + Ala-His [vacuole] | several | - | - | -
ala-L-asp-L transport via proton symport | H+ [cytoplasm] + Ala-Asp [cytoplasm] <=> H+ [vacuole] + Ala-Asp [vacuole] | several | - | - | -
Gly-Glu transport via proton symport (cytosol to vacuole) | H+ [cytoplasm] + Gly-Glu [cytoplasm] <=> H+ [vacuole] + Gly-Glu [vacuole] | several | - | - | -
L-methionine transport, vacuoluar | L-methionine [cytoplasm] <=> L-methionine [vacuole] | several | - | - | -
L-threonine transport, vacuoluar | L-threonine [cytoplasm] <=> L-threonine [vacuole] | several | - | - | -
Met-Ala transport via proton symport (cytosol to vacuole) | H+ [cytoplasm] + Met-Ala [cytoplasm] <=> H+ [vacuole] + Met-Ala [vacuole] | several | - | - | -
Ala-Leu transport via proton symport (cytosol to vacuole) | H+ [cytoplasm] + Ala-Leu [cytoplasm] <=> H+ [vacuole] + Ala-Leu [vacuole] | several | - | - | -
L-alanylglycine transport via proton antiport | H+ [cytoplasm] + Ala-Gly [cytoplasm] <=> H+ [vacuole] + Ala-Gly [vacuole] | several | - | - | -
Gly-Asn transport via proton symport | H+ [cytoplasm] + Gly-Asn [cytoplasm] <=> H+ [vacuole] + Gly-Asn [vacuole] | several | - | - | -
L-alanine transport in via proton symport | H+ [cytoplasm] + L-alanine [cytoplasm] <=> H+ [vacuole] + L-alanine [vacuole] | several | - | - | -
Glycine transport (vacuole) | H+ [cytoplasm] + L-glycine [cytoplasm] <=> H+ [vacuole] + L-glycine [vacuole] | several | - | - | -
ATP transport | ATP [cytoplasm] + ADP [vacuole] <=> ADP [cytoplasm] + ATP [vacuole] | several | 2.7.4.6 | - | -
D-mannose 6-phosphate transport | D-mannose 6-phosphate [cytoplasm] <=> D-mannose 6-phosphate [vacuole] | several | - | - | -
polyphosphate transport, v-c | H+ [vacuole] + polyphosphate [vacuole] <=> H+ [cytoplasm] + polyphosphate [cytoplasm] | several | - | - | -

Subsystem: Transport [c, v]